Cardiolipin Biosynthesis CL(14:0/i-20:0/21:0/i-24:0) (SMP0204216)

Organism: Homo sapiens
Category: Metabolic

Description
Cardiolipin (CL) is an important component of the inner mitochondrial membrane where it constitutes about 20% of the total lipid composition. It is essential for the optimal function of numerous enzymes that are involved in mitochondrial energy metabolism (Wikipedia). Cardiolipin biosynthesis occurs mainly in the mitochondria, but there also exists an alternative synthesis route for CDP-diacylglycerol that takes place in the endoplasmic reticulum. This second route may supplement this pathway. All membrane-localized enzymes are coloured dark green in the image. First, dihydroxyacetone phosphate (or glycerone phosphate) from glycolysis is used by the cytosolic enzyme glycerol-3-phosphate dehydrogenase [NAD(+)] to synthesize sn-glycerol 3-phosphate. Second, the mitochondrial outer membrane enzyme glycerol-3-phosphate acyltransferase esterifies an acyl-group to the sn-1 position of sn-glycerol 3-phosphate to form 1-acyl-sn-glycerol 3-phosphate (lysophosphatidic acid or LPA). Third, the enzyme 1-acyl-sn-glycerol-3-phosphate acyltransferase converts LPA into phosphatidic acid (PA or 1,2-diacyl-sn-glycerol 3-phosphate) by esterifying an acyl-group to the sn-2 position of the glycerol backbone. PA is then transferred to the inner mitochondrial membrane to continue cardiolipin synthesis. Fourth, magnesium-dependent phosphatidate cytidylyltransferase catalyzes the conversion of PA into CDP-diacylglycerol. Fifth, CDP-diacylglycerol--glycerol-3-phosphate 3-phosphatidyltransferase synthesizes phosphatidylglycerophosphate (PGP). Sixth, phosphatidylglycerophosphatase and protein-tyrosine phosphatase dephosphorylates PGP to form phosphatidylglycerol (PG). Last, cardiolipin synthase catalyzes the synthesis of cardiolipin by transferring a phosphatidyl group from a second CDP-diacylglycerol to PG. It requires a divalent metal cation cofactor.

References
PMID 16678169, PMID 21173190, PMID 22409430, PMID 18238778, PMID 16460752, PMID 24549054, PMID 7772607, PMID 14702039, PMID 17974005